# Lipoate Biosynthesis and Incorporation I (SMP0315150)

Organism: Hafnia alvei ATCC 51873
Category: Metabolite Pathway / Metabolic
Propagated by homology from SMP0002119

## Summary
Lipoate is an essential cofactor for key enzymes of oxidative metabolism. Mechanism of lipoate biosynthesis is similar to biotin biosynthesis. Octanoyltransferase facilitates the tranfer of octanoate moiety from octanoate-ACP to particular lysyl residues in lipoate-dependent enzymes. This process regenerates the acyl-carrier in the process, and create an octanylated domains in lipoate-dependent enzymes. Lipoyl synthase combines with S-adenosyl-L-methionine to generate an active lipoylated domain by converting the octanoyl side chain to an active lipoyl. Lipoyl synthase also split S-Adenosyl methionine (AdoMet) into 5'-deoxyadenosyl radical (later becomes 5'-deoxyadenosine by abstracting a hydrogen from a C-H bond) and L-methionine. L-methionine will undergo S-Adenosyl-L-Methionine Biosynthesis.